One subsystem of AAA028G02 (celawson87/reverseEcology), a genome-scale metabolic model of an organism or community that the file does not name: 31 reactions and 25 genes.
The model file names no subsystems; reactions are grouped by the subsystem or pathway that their identifiers have in BiGG, VMH, KEGG or MetaCyc, so a group may be only a fragment of its pathway.

1. ATP:nucleoside-diphosphate phosphatransferase, EC 2.7.4.6
   ATP + dUDP <-> ADP + dUTP  (cytosol)
   Genes: AAA028G02_CDS_704

2. dUTP nucleotidohydrolase, EC 3.6.1.19, 3.6.1.23
   H2O + dUTP -> PPi + dUMP  (cytosol)
   Genes: AAA028G02_CDS_2154

3. ATP:deoxyuridine 5'-phosphotransferase, EC 2.7.1.21
   ATP + Deoxyuridine <-> ADP + dUMP  (cytosol)
   Genes: AAA028G02_CDS_2293

4. 5'-nucleotidase (dUMP), EC 3.1.3.5
   H2O + dUMP -> Phosphate + H+ + Deoxyuridine  (cytosol)
   Genes: AAA028G02_CDS_1973

5. deoxyuridine:orthophosphate 2-deoxy-D-ribosyltransferase, EC 2.4.2.1, 2.4.2.23, 2.4.2.3
   Phosphate + H+ + Deoxyuridine <-> Uracil + deoxyribose-1-phosphate  (cytosol)
   Genes: AAA028G02_CDS_2493

6. UMP:pyrophosphate phosphoribosyltransferase, EC 2.4.2.9
   Uracil + PRPP -> PPi + UMP  (cytosol)
   Genes: (AAA028G02_CDS_1984 or AAA028G02_CDS_2268) and AAA028G02_CDS_2268

7. Uridine 5'-monophosphate phosphohydrolase, EC 3.1.3.5
   H2O + UMP -> Phosphate + H+ + Uridine  (cytosol)
   Genes: AAA028G02_CDS_1973

8. Uracil hydro-lyase (adding D-ribose 5-phosphate), EC 3.2.-.-, 4.2.1.70
   Uracil + ribose-5-phosphate -> H2O + Pseudouridine 5'-phosphate  (cytosol)
   Genes: (AAA028G02_CDS_2546 and AAA028G02_CDS_2091) or unknown genes and AAA028G02_CDS_2448 and unknown gene and AAA028G02_CDS_2324)

9. Thymidine:orthophosphate deoxyribosyltransferase, EC 2.4.2.2, 2.4.2.4
   Phosphate + H+ + Thymidine <-> Thymine + deoxyribose-1-phosphate  (cytosol)
   Genes: AAA028G02_CDS_2499

10. ATP:nucleoside-diphosphate phosphatransferase, EC 2.7.4.6
   ATP + UDP <-> ADP + UTP  (cytosol)
   Genes: AAA028G02_CDS_704

11. UTP:ammonia ligase(ADP-forming), EC 6.3.4.2
   ATP + NH3 + UTP <-> ADP + Phosphate + CTP + 2 H+  (cytosol)
   Genes: AAA028G02_CDS_2331

12. ATP:nucleoside-diphosphate phosphatransferase, EC 2.7.4.6
   ATP + CDP <-> ADP + CTP  (cytosol)
   Genes: AAA028G02_CDS_704

13. CTP aminohydrolase, EC 3.5.4.13
   H2O + CTP + H+ -> NH3 + UTP  (cytosol)
   Genes: AAA028G02_CDS_1895

14. UTP:ammonia ligase(ADP-forming), EC 6.3.4.2
   H2O + ATP + L-Glutamine + UTP -> ADP + Phosphate + L-Glutamate + CTP + 2 H+  (cytosol)
   Genes: AAA028G02_CDS_2331

15. ATP:nucleoside-diphosphate phosphatransferase, EC 2.7.4.6
   ATP + dCDP <-> ADP + dCTP  (cytosol)
   Genes: AAA028G02_CDS_704

16. dCTP aminohydrolase, EC 3.5.4.13
   H2O + H+ + dCTP -> NH3 + dUTP  (cytosol)
   Genes: AAA028G02_CDS_1895

17. (S)-Dihydroorotate:oxygen oxidoreductase, EC 1.3.3.1, 1.3.98.1
   O2 + S-Dihydroorotate -> H2O2 + Orotate  (cytosol)
   Genes: AAA028G02_CDS_2273 and AAA028G02_CDS_2274

18. Orotidine-5'-phosphate:pyrophosphate phosphoribosyltransferase, EC 2.4.2.10
   PRPP + Orotate -> PPi + Orotidylic acid  (cytosol)
   Genes: AAA028G02_CDS_1883

19. Orotidine-5'-phosphate carboxy-lyase, EC 4.1.1.23
   H+ + Orotidylic acid -> CO2 + UMP  (cytosol)
   Genes: AAA028G02_CDS_2275

20. Cytidine-5'-monophosphate phosphohydrolase, EC 3.1.3.5, 3.1.3.91
   H2O + CMP -> Phosphate + H+ + Cytidine  (cytosol)
   Genes: AAA028G02_CDS_1973

21. Cytidine aminohydrolase, EC 3.5.4.5
   H2O + H+ + Cytidine -> NH3 + Uridine  (cytosol)
   Genes: AAA028G02_CDS_2500

22. 2'-Deoxycytidine 5'-monophosphate phosphohydrolase, EC 3.1.3.-, 3.1.3.5
   H2O + dCMP -> Phosphate + H+ + Deoxycytidine  (cytosol)
   Genes: AAA028G02_CDS_1973

23. Deoxycytidine aminohydrolase, EC 3.5.4.14, 3.5.4.5
   H2O + H+ + Deoxycytidine -> NH3 + Deoxyuridine  (cytosol)
   Genes: AAA028G02_CDS_2500

24. (S)-Dihydroorotate amidohydrolase, EC 3.5.2.3
   H2O + S-Dihydroorotate <-> H+ + N-Carbamoyl-L-aspartate  (cytosol)
   Genes: AAA028G02_CDS_2270

25. Carbon-dioxide:L-glutamine amido-ligase (ADP-forming,, EC 6.3.5.5
   H2O + 2 ATP + L-Glutamine + H2CO3 -> 2 ADP + Phosphate + L-Glutamate + H+ + Carbamoylphosphate  (cytosol)
   Genes: AAA028G02_CDS_932 and AAA028G02_CDS_2272

26. Carbamoyl-phosphate:L-aspartate carbamoyltransferase, EC 2.1.3.2
   L-Aspartate + Carbamoylphosphate -> Phosphate + 2 H+ + N-Carbamoyl-L-aspartate  (cytosol)
   Genes: AAA028G02_CDS_2269

27. TRDR, EC 1.6.4.5, 1.8.1.9
   NADPH + H+ + trdox <-> NADP + trdrd  (cytosol)
   Genes: AAA028G02_CDS_1911

28. ATP:thymidine 5'-phosphotransferase, EC 2.7.1.21
   ATP + Thymidine <-> ADP + dTMP  (cytosol)
   Genes: AAA028G02_CDS_2293

29. ATP:dTMP phosphotransferase, EC 2.7.4.12, 2.7.4.13, 2.7.4.9
   ATP + dTMP <-> ADP + dTDP  (cytosol)
   Genes: AAA028G02_CDS_1879

30. ATP:nucleoside-diphosphate phosphatransferase, EC 2.7.4.6
   ATP + dTDP <-> ADP + TTP  (cytosol)
   Genes: AAA028G02_CDS_704

31. Thymidylate 5'-phosphohydrolase, EC 3.1.3.35, 3.1.3.5
   H2O + dTMP -> Phosphate + H+ + Thymidine  (cytosol)
   Genes: AAA028G02_CDS_1973

Genes: AAA028G02_CDS_704, AAA028G02_CDS_2269, AAA028G02_CDS_2293, AAA028G02_CDS_2275, AAA028G02_CDS_2154, AAA028G02_CDS_2500, AAA028G02_CDS_2331, AAA028G02_CDS_1984, AAA028G02_CDS_2268, AAA028G02_CDS_2546, AAA028G02_CDS_2091, AAA028G02_CDS_2448, AAA028G02_CDS_2324, AAA028G02_CDS_2273, AAA028G02_CDS_2274, AAA028G02_CDS_1973, AAA028G02_CDS_1879, AAA028G02_CDS_2270, AAA028G02_CDS_2499, AAA028G02_CDS_1895, AAA028G02_CDS_932, AAA028G02_CDS_2272, AAA028G02_CDS_1911, AAA028G02_CDS_1883, AAA028G02_CDS_2493

Subsystem: Pyrimidine metabolism